One subsystem of E. coli iJR904 (bioasp/meneco-pp), a genome-scale metabolic model of an organism or community that the file does not name: 5 reactions.
The model file names no subsystems; reactions are grouped by the subsystem or pathway that their identifiers have in BiGG, VMH, KEGG or MetaCyc, so a group may be only a fragment of its pathway.

1. Acetaldehyde dehydrogenase (acetylating), EC 1.2.1.10
   Acetaldehyde + CoA + NAD+ <=> H+ + Acetyl-CoA + NADH  (cytosol)

2. Phosphotransacetylase, EC 2.3.1.8
   Acetyl-CoA + Phosphate <=> Acetyl phosphate + CoA  (cytosol)

3. Acetyl-CoA synthetase, EC 6.2.1.1
   Acetate + ATP C10H12N5O13P3 + CoA => Diphosphate + AMP C10H12N5O7P + Acetyl-CoA  (cytosol)

4. D-lactate dehydrogenase, EC 1.1.1.28
   lac-D + NAD+ <=> Pyruvate + H+ + NADH  (cytosol)

5. Oxaloacetate decarboxylase, EC 1.1.1.38, 1.1.1.40, 4.1.1.3
   H+ + Oxaloacetate => Pyruvate + CO2  (cytosol)

Subsystem: Pyruvate metabolism